A KEGG organism pathway
Organism: Yersinia pseudotuberculosis 1 (Prokaryotes > Bacteria > Enterobacteria > Yersinia)
Genes are placed on KEGG's reference pathway by orthology. The organism may not use every step.

[Reaction sequence 1]
Step 1: Acetyl-CoA <=> Acetyl phosphate. Acetyl-CoA + Orthophosphate <=> CoA + Acetyl phosphate (R00230, EC 2.3.1.8). Catalysed by phosphate acetyltransferase: pta (BZ23_2177).
Step 2: Acetyl phosphate <=> Acetate. ATP + Acetate <=> ADP + Acetyl phosphate (R00315, EC 2.7.2.1). Catalysed by acetate kinase: ackA (BZ23_2176).

[Further reactions]
* Taurine => 5-L-Glutamyl-taurine. (5-L-Glutamyl)-peptide + Taurine <=> Peptide + 5-L-Glutamyl-taurine (R01687, EC 2.3.2.2). Catalysed by gamma-glutamyltranspeptidase / glutathione hydrolase: ggt (BZ23_445).
* Taurine => Aminoacetaldehyde + Sulfite. Taurine + 2-Oxoglutarate + Oxygen <=> Sulfite + Aminoacetaldehyde + Succinate + CO2 (R05320, EC 1.14.11.17). Catalysed by taurine dioxygenase: tauD (BZ23_3338).

This pathway is Taurine and hypotaurine metabolism - Yersinia pseudotuberculosis 1.
KEGG pathway ypc00430
Class: Metabolism > Metabolism of other amino acids

[Modules complete in this genome]
* Phosphate acetyltransferase-acetate kinase pathway, acetyl-CoA => acetate (M00579)
